One subsystem of bin_207 (David-Lee86/min-com-choc), a genome-scale metabolic model of an organism or community that the file does not name: 3 reactions and 2 genes.

- ammonium + L-glutamate + ATP → H+ + L-glutamine + ADP + phosphate in the cytosol. L-Glutamate:ammonia ligase (ADP-forming), encoded by bin_207_contig5_395821_397599_-.
- L-aspartate [extracellular] + fumarate [cytosol] ⇌ L-aspartate [cytosol] + fumarate [extracellular]. L-aspartate:fumarate antiport, no gene assigned.
- L-aspartate ⇌ ammonium + fumarate in the cytosol. L-Aspartate ammonia-lyase, encoded by bin_207_contig6_696575_698068_+.

Genes: bin_207_contig5_395821_397599_-, bin_207_contig6_696575_698068_+

Subsystem: L-aspartate degradation II (aerobic)